Lipopolysaccharide biosynthesis in Bradyrhizobium japonicum USDA 6
Subsystem of Path2Models BMID000000141451, a genome-scale metabolic model of Bradyrhizobium japonicum USDA 6. It holds 15 reactions and 12 genes.
The model assigns no subsystems; reactions are grouped by the KEGG pathway of their KEGG reaction, so a group may be only a fragment of its pathway. Arrows are two-way because the pipeline did not curate directions.

reaction | equation | compartment | EC | gene rule | PMID
D-glycero-beta-D-manno-heptose 1,7-bisphosphate 7-phosphohydrolase | D-glycero-beta-D-manno-heptose 1,7-bisphosphate + H2O <=> D-glycero-beta-D-manno-heptose 1-phosphate + phosphate | intracellular | 3.1.3.82 | BJ6T_37150 | -
ATP:D-glycero-beta-D-manno-heptose 1-phosphate adenylyltransferase | H(+) + D-glycero-beta-D-manno-heptose 1-phosphate + ATP <=> diphosphate(3-) + ADP-D-glycero-D-manno-heptose(2-) | intracellular | 2.7.7.70 | BJ6T_37790 | -
ADP-D-glycero-D-manno-heptose 6-epimerase | ADP-D-glycero-D-manno-heptose(2-) <=> ADP-L-glycero-beta-D-manno-heptose | intracellular | 5.1.3.20 | BJ6T_37780 | -
CTP:3-deoxy-D-manno-octulosonate cytidylyltransferase | H(+) + diphosphate(3-) + CMP-3-deoxy-D-manno-octulosonate <=> CTP(3-) + 3-deoxy-D-manno-octulosonate | intracellular | 2.7.7.38 | BJ6T_84250 | -
ATP:D-glycero-beta-D-manno-heptose 7-phosphate 1-phosphotransferase | H(+) + D-glycero-beta-D-manno-heptose 1,7-bisphosphate + ADP <=> D-glycero-beta-D-manno-heptose 7-phosphate + ATP | intracellular | 2.7.1.167 | BJ6T_37790 | -
R05146 | (KDO)2-(lauroyl)-lipid IVA + holo-[acyl-carrier protein] <=> a dodecanoyl-[acp] + (KDO)2-lipid IVA | intracellular | 2.3.1.- | BJ6T_60560 | -
CMP-3-deoxy-D-manno-oct-2-ulosonate:(KDO)-lipid IVA 3-deoxy-D-manno-oct-2-ulosonate transferase | H(+) + CMP + (KDO)2-lipid IVA <=> (KDO)-lipid IVA + CMP-3-deoxy-D-manno-octulosonate | intracellular | 2.4.99.13 | BJ6T_17790 | -
CMP-3-deoxy-D-manno-oct-2-ulosonate:lipid IVA 3-deoxy-D-manno-oct-2-ulosonate transferase | H(+) + (KDO)-lipid IVA + CMP <=> lipid IVA(4-) + CMP-3-deoxy-D-manno-octulosonate | intracellular | 2.4.99.12 | BJ6T_17790 | -
ATP:2,3,2',3'-tetrakis(3-hydroxytetradecanoyl)-D-glucosaminyl-beta-D-1,6-glucosaminyl-alpha-phosphate 4-O'-phosphotransferase | H(+) + lipid IVA(4-) + ADP <=> lipid A disaccharide + ATP | intracellular | 2.7.1.130 | BJ6T_17800 | -
UDP-2,3-bis(3-hydroxytetradecanoyl)glucosamine:2,3-bis-(3-hydroxytetradecanoyl)-alpha-D-glucosaminyl-1-phosphate 2,3-bis(3-hydroxytetradecanoyl)-glucosaminyltransferase | H(+) + lipid A disaccharide + UDP <=> UDP-2,3-bis(3-hydroxytetradecanoyl)-D-glucosamine(2-) + lipid X(2-) | intracellular | 2.4.1.182 | BJ6T_48640 | -
(3R)-3-hydroxymyristoyl-[acyl-carrier protein]:UDP-3-O-[(3R)-3-hydroxymyristoyl]-alpha-D-glucosamine N-acetyltransferase | UDP-2,3-bis(3-hydroxytetradecanoyl)-D-glucosamine(2-) + holo-[acyl-carrier protein] <=> (3R)-3-Hydroxytetradecanoyl-[acyl-carrier protein] + UDP-3-O-[(3R)-3-hydroxytetradecanoyl]-D-glucosamine(1-) | intracellular | 2.3.1.191 | BJ6T_48590 | -
(R)-3-Hydroxytetradecanoly-[acyl-carrier-protein]:UDP-N-acetyl-glucosamine 3-O-(3-hydroxytetradecanoyl)transferase | UDP-3-O-[(3R)-3-hydroxytetradecanoyl]-N-acetyl-alpha-D-glucosamine + holo-[acyl-carrier protein] <=> (3R)-3-Hydroxytetradecanoyl-[acyl-carrier protein] + UDP-N-acetyl-alpha-D-glucosamine(2-) | intracellular | 2.3.1.129 | BJ6T_48620 | -
UDP-3-O-[(3R)-3-hydroxymyristoyl]-N-acetylglucosamine amidohydrolase | H2O + UDP-3-O-[(3R)-3-hydroxytetradecanoyl]-N-acetyl-alpha-D-glucosamine <=> UDP-3-O-[(3R)-3-hydroxytetradecanoyl]-D-glucosamine(1-) + acetate | intracellular | 3.5.1.108 | BJ6T_28320 | -
phosphoenolpyruvate:D-arabinose-5-phosphate C-(1-carboxyvinyl)transferase (phosphate-hydrolysing, 2-carboxy-2-oxoethyl-forming) | D-arabinose 5-phosphate + H2O + phosphoenolpyruvate <=> 8-phosphonato-3-deoxy-D-manno-oct-2-ulosonate(3-) + phosphate | intracellular | 2.5.1.55, 4.1.2.16 | BJ6T_49080 | -
D-glycero-alpha-D-manno-heptose 1,7-bisphosphate 7-phosphohydrolase | H2O + D-glycero-alpha-D-manno-heptose 1,7-bisphosphate <=> D-glycero-alpha-D-manno-heptose 1-phosphate + phosphate | intracellular | 3.1.3.83 | BJ6T_37150 | -